A KEGG organism pathway
Organism: Rhodoferax sp. AJA081-3 (Prokaryotes > Bacteria > Betaproteobacteria > Rhodoferax)
Derived from the reference map by orthology, which does not show that the pathway is active here.

[Genes]
* recJ (HZ993_23130): single-stranded-DNA-specific exonuclease RecJ [K07462; EC 3.1.-.-]
* ssb (HZ993_16130): single-stranded DNA-binding protein [K03111]
* recO (HZ993_08220): DNA repair protein RecO [K03584]
* recR (HZ993_01445): recombination protein RecR [K06187]
* recA (HZ993_15630): recombinase RecA [K03553]
* polA (HZ993_07835): DNA polymerase I [K02335; EC 2.7.7.7]
* ruvA (HZ993_10145): Holliday junction branch migration protein RuvA [K03550]
* ruvB (HZ993_10135): Holliday junction branch migration DNA helicase RuvB [K03551; EC 5.6.2.4]
* ruvC (HZ993_19085): crossover junction endodeoxyribonuclease RuvC [K01159; EC 3.1.21.10]
* dnaE (HZ993_05820): DNA polymerase III subunit alpha [K02337; EC 2.7.7.7]
* HZ993_14820: DNA polymerase III subunit beta [K02338; EC 2.7.7.7]
* dnaX (HZ993_01435): DNA polymerase III subunit gamma/tau [K02343; EC 2.7.7.7]
* HZ993_16710: DNA polymerase III subunit delta [K02340; EC 2.7.7.7]
* dnaQ (HZ993_04655): DNA polymerase III subunit epsilon [K02342; EC 2.7.7.7]
* HZ993_02455: DNA polymerase III subunit chi [K02339; EC 2.7.7.7]
* priA (HZ993_11225): primosomal protein N' [K04066; EC 5.6.2.4]
* priB (HZ993_03100): primosomal replication protein N [K02686]

This pathway is Homologous recombination - Rhodoferax sp. AJA081-3.
KEGG pathway rhoa03440
Class: Genetic Information Processing > Replication and repair

Homologous recombination (HR) is essential for the accurate repair of DNA double-strand breaks (DSBs), potentially lethal lesions. HR takes place in the late S-G2 phase of the cell cycle and involves the generation of a single-stranded region of DNA, followed by strand invasion, formation of a Holliday junction, DNA synthesis using the intact strand as a template, branch migration and resolution. It is investigated that RecA/Rad51 family proteins play a central role. The breast cancer susceptibility protein Brca2 and the RecQ helicase BLM (Bloom syndrome mutated) are tumor suppressors that maintain genome integrity, at least in part, through HR.
